m-cresol degradation in Turicimonas muris
Subsystem of YL45 (AGStecher/OMM12-Resource), a genome-scale metabolic model of Turicimonas muris. It holds 8 reactions and 1 gene.

- H2O + NADP + p-Hydroxybenzaldehyde <-> 2 H+ + NADPH + 4-Hydroxybenzoate in the cytosol. 4-Hydroxybenzaldehyde:NADP+ oxidoreductase (EC 1.2.1.7), encoded by QQQ96963_1.
- H2O + NADP + Benzaldehyde <-> 2 H+ + NADPH + Benzoate in the cytosol. benzaldehyde:NADP+ oxidoreductase (EC 1.2.1.7), encoded by QQQ96963_1.
- H2O + NADP + p-Tolualdehyde <-> 2 H+ + NADPH + Toluate in the cytosol. p-Methylbenzaldehyde:NADP+ oxidoreductase (EC 1.2.1.7), encoded by QQQ96963_1.
- H2O + NAD + p-Tolualdehyde <-> 2 H+ + NADH + Toluate in the cytosol. Benzaldehyde dehydrogenase (EC 1.2.1.7), encoded by QQQ96963_1.
- H2O + NADP + o-Tolualdehyde <-> 2 H+ + NADPH + o-Toluate in the cytosol. rxn03934 (EC 1.2.1.7), encoded by QQQ96963_1.
- H2O + NADP + m-Tolualdehyde <-> 2 H+ + NADPH + m-toluate in the cytosol. rxn03935 (EC 1.2.1.7), encoded by QQQ96963_1.
- H2O + NAD + m-Tolualdehyde <-> 2 H+ + NADH + m-toluate in the cytosol. Benzaldehyde dehydrogenase (EC 1.2.1.7), encoded by QQQ96963_1.
- H2O + NADP + 3-Hydroxybenzaldehyde <-> 2 H+ + NADPH + 3-Hydroxybenzoate in the cytosol. 3-hydroxybenzaldehyde:NADP+ oxidoreductase (EC 1.2.1.7), encoded by QQQ96963_1.